Pseudomonas_aeruginosa_F30658_SEED_model (liaochen1988/Source_code_for_Pseudomonas_Metabolomics_Paper): Reactions with no subsystem (part 3 of 3)
Organism: Pseudomonas aeruginosa
425 reactions and 322 genes.

- 4-methyl-3-hydroxy-hexanoyl-ACP → 4-methyl-trans-hex-2-enoyl-ACP + H2O in the cytosol_0. 4-methyl-3-hydroxy-hexanoyl-ACP hydro-lyase (EC 4.2.1.0), encoded by unknown gene.
- NADH + H+ + 4-methyl-trans-hex-2-enoyl-ACP → NAD + 4-methyl-hexanoyl-ACP in the cytosol_0. 4-methyl-trans-hex-2-enoyl-ACP:NAD+ oxidoreductase (A-specific) (EC 1.3.1.0), encoded by fig|287.6614.peg.3934 or fig|287.6614.peg.979.
- Citrate ⇌ Isocitrate in the cytosol_0. citrate hydroxymutase (EC 4.2.1.3), encoded by unknown gene and (fig|287.6614.peg.3959 or fig|287.6614.peg.4196) and fig|287.6614.peg.4196 and unknown gene and fig|287.6614.peg.3959.
- NAD + (S,S)-2,3-Butanediol ⇌ NADH + H+ + (S)-Acetoin in the cytosol_0. (S,S)-Butane-2,3-diol:NAD+ oxidoreductase, encoded by fig|287.6614.peg.838.
- H2O + Cyanate → Carbamate in the cytosol_0. carbamate hydro-lyase (EC 4.2.1.104), encoded by fig|287.6614.peg.3671.
- → DNA replication in the cytosol_0. DNA replication, encoded by fig|287.6614.peg.6316 and unknown genes and fig|287.6614.peg.1075 and fig|287.6614.peg.2261 and fig|287.6614.peg.4227 and fig|287.6614.peg.746 and fig|287.6614.peg.1980 and (fig|287.6614.peg.6822 or fig|287.6614.peg.967 or fig|287.6614.peg.6660) and unknown gene and (fig|287.6614.peg.5547 or fig|287.6614.peg.5656 or fig|287.6614.peg.2163) and fig|287.6614.peg.4232 and unknown gene and fig|287.6614.peg.4 and unknown gene and fig|287.6614.peg.2010 and fig|287.6614.peg.1 and fig|287.6614.peg.1471 and fig|287.6614.peg.2 and fig|287.6614.peg.1979 and unknown gene.
- ATP + Guanidinoethyl methyl phosphate ⇌ ADP + H+ + N'-Phosphoguanidinoethyl methyl phosphate in the cytosol_0. ATP:guanidinoethyyl-methyl-phosphate phosphotransferase (EC 2.7.3.7), encoded by fig|287.6614.peg.6582.
- H2O + ATP + GTP + Sulfate ⇌ Phosphate + PPi + GDP + H+ + APS in the cytosol_0. Sulfate adenyltransferase, encoded by fig|287.6614.peg.5414 and fig|287.6614.peg.5415.
- APS + trdrd → AMP + H+ + Sulfite + trdox in the cytosol_0. AMP sulfite thioredoxin disulfide oxidoreductaseadenosine 5 phosphosulfate forming (EC 1.8.4.10), encoded by fig|287.6614.peg.3993 and unknown gene.
- Succinylbenzoyl-CoA → CoA + 1-4-Dihydroxy-2-naphthoate in the cytosol_0. O-Succinylbenzoyl-CoA 1,4-dihydroxy-2-naphthoate-lyase (EC 4.1.3.36), encoded by fig|287.6614.peg.3717.
- N-Acyl-D-mannosamine 6-phosphate ⇌ N-Acyl-D-glucosamine 6-phosphate in the cytosol_0. N-Acyl-D-glucosamine 6-phosphate 2-epimerase (EC 5.1.3.9), encoded by fig|287.6614.peg.4565.
- H2O + Deoxylimonate ⇌ H+ + Deoxylimononic acid D-ring-lactone in the cytosol_0. Deoxylimonate A-ring-lactonohydrolase (EC 3.1.1.46), encoded by fig|287.6614.peg.335 or fig|287.6614.peg.1804.
- H2O + Methylenediurea ⇌ NH3 + N-(Carboxyaminomethyl)urea in the cytosol_0. Methylenediurea aminohydrolase (EC 3.5.3.21), encoded by fig|287.6614.peg.4333.
- 2 H+ + N-(Carboxyaminomethyl)urea ⇌ CO2 + N-(Aminomethyl)urea in the cytosol_0. N-(Carboxyaminomethyl)urea aminohydrolase (EC 3.5.3.21), encoded by fig|287.6614.peg.4333.
- FADH2 + Ubiquinone-8 → FAD + H+ + Ubiquinol-8 in the cytosol_0. succinate dehyrdogenase, encoded by (fig|287.6614.peg.4172 and fig|287.6614.peg.4171) or fig|287.6614.peg.4174 or fig|287.6614.peg.4173.
- CMP-N-acetylneuraminate + GT1a ⇌ CMP + H+ + GQ1 in the cytosol_0. rxn03463 (EC 2.4.99.8), encoded by fig|287.6614.peg.958.
- ATP + Nucleoside phosphate ⇌ ADP + NDP in the cytosol_0. ATP:nucleoside-phosphate phosphotransferase (EC 2.7.4.4), encoded by fig|287.6614.peg.6711.
- L-Serine + Homocysteine ⇌ H2O + Cystathionine in the cytosol_0. L-Serine hydro-lyase (adding homocysteine) (EC 4.2.1.22), encoded by fig|287.6614.peg.431 or fig|287.6614.peg.431.
- ATP + Formate + Dihydrofolate ⇌ ADP + Phosphate + 10-Formyldihydrofolate in the cytosol_0. Formate:dihydrofolate ligase (ADP-forming) (EC 6.3.4.17), encoded by fig|287.6614.peg.4796.
- H2S2O3 + O-Acetyl-L-serine + trdrd → Acetate + H+ + Sulfite + L-Cysteine + trdox in the cytosol_0. O3 acetyl L serine thiosulfate 2 amino 2 carboxyethyltransferase reducing L cysteine forming (EC 2.5.1.47, 2.5.1.49), encoded by fig|287.6614.peg.2700 or fig|287.6614.peg.3618.
- 2 NADH + 2 H+ + 4-Nitroquinoline 1-oxide ⇌ H2O + 2 NAD + 4-Hydroxyaminoquinoline N-oxide in the cytosol_0. NADH:4-nitroquinoline-N-oxide oxidoreductase (EC 1.7.1.9), encoded by fig|287.6614.peg.1707.
- 2 NADPH + 2 H+ + 4-Nitroquinoline 1-oxide ⇌ H2O + 2 NADP + 4-Hydroxyaminoquinoline N-oxide in the cytosol_0. NADPH:4-nitroquinoline-N-oxide oxidoreductase (EC 1.7.1.9), encoded by fig|287.6614.peg.1707.
- 1-(4-Hydroxyphenyl)-2-(methylamino)ethanol ⇌ Methanamine + 4-Hydroxyphenylacetaldehyde in the cytosol_0. 1-(4-Hydroxyphenyl)-2-(methylamino)ethanol hydro-lyase (EC 4.2.1.88), encoded by fig|287.6614.peg.1620.
- H2O + N-Methylhexanamide ⇌ Methanamine + Hexanoate in the cytosol_0. N-Methylhexanamide amidohydrolase (EC 3.5.1.39), encoded by fig|287.6614.peg.1494 or fig|287.6614.peg.3576.
- CMP-N-acetylneuraminate + GD1a ⇌ CMP + H+ + GT1b in the cytosol_0. rxn03185 (EC 2.4.99.8), encoded by fig|287.6614.peg.958.
- NAD + (R)-Mandelate ⇌ NADH + H+ + Benzoylformate in the cytosol_0. rxn02687 (EC 1.1.1.379, 1.2.1.-), encoded by fig|287.6614.peg.2054.
- NADH + 2 H+ + Riboflavin ⇌ NAD + Reduced riboflavin in the cytosol_0. reduced riboflavin NAD oxidoreductase (EC 1.5.1.30, 1.5.1.41), encoded by fig|287.6614.peg.3949.
- NAD + TTP ⇌ NADP + H+ + dTDP in the cytosol_0. NAD kinase (dTTP) (EC 2.7.1.23), encoded by fig|287.6614.peg.2083.
- H2O + gly-pro-L → Glycine + L-Proline in the cytosol_0. methionyl aminopeptidase, encoded by (fig|287.6614.peg.1777 or fig|287.6614.peg.2600 or fig|287.6614.peg.1454) or fig|287.6614.peg.1269 or fig|287.6614.peg.2088.
- ATP + CoA + fa4 → PPi + AMP + fa4coa in the cytosol_0. FACOAL150(anteiso) (EC 6.2.1.3), encoded by fig|287.6614.peg.1806 or fig|287.6614.peg.4138 or fig|287.6614.peg.1807 or fig|287.6614.peg.1237.
- L-Lactate + Ubiquinone-8 → Pyruvate + Ubiquinol-8 in the cytosol_0. lactate oxidation (EC 1.1.2.3), encoded by fig|287.6614.peg.3245 or fig|287.6614.peg.5973.
- H2O + H+ + Biuret ⇌ CO2 + NH3 + Urea in the cytosol_0. Biuret amidohydrolase (EC 3.5.1.84), encoded by fig|287.6614.peg.19 or fig|287.6614.peg.4641.
- H+ + Uracil 5-carboxylate ⇌ CO2 + Uracil in the cytosol_0. uracil 5 carboxylate carboxy lyase uracil forming (EC 4.1.1.66), encoded by fig|287.6614.peg.6108.
- D-Ribose ⇌ D-Ribulose in the cytosol_0. D ribose aldose ketose isomerase (EC 5.3.1.20), encoded by fig|287.6614.peg.2058.
- NADH + H+ + 14-methyl-trans-pentadec-2-enoyl-ACP → NAD + 14-methyl-pentadecanoyl-ACP in the cytosol_0. 14-methyl-trans-pentadec-2-enoyl-ACP:NAD+ oxidoreductase (A-specific) (EC 1.3.1.0), encoded by fig|287.6614.peg.3934 or fig|287.6614.peg.979.
- ATP + NH3 + Undecaprenyl-diphospho-N-acetylmuramoyl-(N-acetylglucosamine)-L-alanyl-D-glutamyl-L-lysyl-D-alanyl-D-alanine → ADP + Phosphate + H+ + Undecaprenyl-diphospho-N-acetylmuramoyl-(N-acetylglucosamine)-L-alanyl-D-glutaminyl-L-lysyl-D-alanyl-D-alanine in the cytosol_0. Undecaprenyl-diphospho-N-acetylmuramoyl-(N-acetylglucosamine)- (EC 6.3.1.2), encoded by fig|287.6614.peg.6386.
- NADH + H+ + 10-methyl-trans-undec-2-enoyl-ACP → NAD + 10-methyl-undecanoyl-ACP in the cytosol_0. 10-methyl-trans-undec-2-enoyl-ACP:NAD+ oxidoreductase (A-specific) (EC 1.3.1.0), encoded by fig|287.6614.peg.3934 or fig|287.6614.peg.979.
- NADH + H+ + 6-methyl-trans-hept-2-enoyl-ACP → NAD + 6-methyl-heptanoyl-ACP in the cytosol_0. 6-methyl-trans-hept-2-enoyl-ACP:NAD+ oxidoreductase (A-specific) (EC 1.3.1.0), encoded by fig|287.6614.peg.3934 or fig|287.6614.peg.979.
- H+ + dATP + GMP ⇌ GDP + dADP in the cytosol_0. guanylate kinase (GMP:dATP), encoded by fig|287.6614.peg.6711.
- NAD + 5beta-Cholestane-3alpha,7alpha,26-triol ⇌ NADH + H+ + 3alpha,7alpha-Dihydroxy-5beta-cholestan-26-al in the cytosol_0. rxn03282 (EC 1.1.1.1), encoded by fig|287.6614.peg.4614 or fig|287.6614.peg.6804 or fig|287.6614.peg.6524 or fig|287.6614.peg.3358 or fig|287.6614.peg.3737.
- NADH + H+ + (2E)-Octenoyl-CoA → NAD + Octanoyl-CoA in the cytosol_0. acyl-CoA dehydrogenase (octanoyl-CoA), encoded by fig|287.6614.peg.3069 or fig|287.6614.peg.3301.
- → RNA transcription in the cytosol_0. RNA transcription, encoded by fig|287.6614.peg.709 and unknown genes and fig|287.6614.peg.620 and fig|287.6614.peg.6951 and fig|287.6614.peg.708 and fig|287.6614.peg.740 and unknown genes and fig|287.6614.peg.5046 and fig|287.6614.peg.5947 and unknown gene and fig|287.6614.peg.1641.
- ADP + Phosphate + 3-Hydroxypropanoyl-CoA ⇌ ATP + CoA + H+ + Hydracrylic acid in the cytosol_0. rxn02260 (EC 3.1.2.4, 6.2.1.-), encoded by fig|287.6614.peg.5073.
- Eicosapentaenoic acid ⇌ (5Z,7E,9E,14Z,17Z)-Eicosapentaenoate in the cytosol_0. (5Z,8Z,11Z,14Z,17Z)-eicosapentaenoate delta8,11-delta7,9-isomerase (EC 5.3.3.13), encoded by fig|287.6614.peg.773 or fig|287.6614.peg.3827.
- O2 + 4 H+ + 4 Cytochrome c2+ ⇌ 2 H2O + 4 Cytochrome c3+ in the cytosol_0. Ferrocytochrome-c:oxygen oxidoreductase (EC 1.7.2.1, 1.9.3.1), encoded by fig|287.6614.peg.128 or fig|287.6614.peg.129 or fig|287.6614.peg.131.
- H2O + NAD + Aminoacetaldehyde → NADH + Glycine + 2 H+ in the cytosol_0. aldehyde dehydrogenase (aminoacetaldehyde, NAD), encoded by fig|287.6614.peg.1043 or fig|287.6614.peg.800 or fig|287.6614.peg.3744 or fig|287.6614.peg.6686 or fig|287.6614.peg.396 or fig|287.6614.peg.3594 or fig|287.6614.peg.242.
- H2O + Ala-Leu → L-Alanine + L-Leucine in the cytosol_0. aminopeptidase (EC 3.4.13.18), encoded by (fig|287.6614.peg.1777 or fig|287.6614.peg.1454 or fig|287.6614.peg.2600) or fig|287.6614.peg.1269 or fig|287.6614.peg.2088.
- Styrene oxide ⇌ alpha-Tolualdehyde in the cytosol_0. Styrene-oxide isomerase (EC 5.3.99.7), encoded by fig|287.6614.peg.2321.
- H2O + 3',5'-Cyclic nucleotide ⇌ Nucleoside 5'-phosphate in the cytosol_0. 3',5'-Cyclic-nucleotide 5'-nucleotidohydrolase (EC 3.1.4.17), encoded by fig|287.6614.peg.6178.
- Quinate + Feruloyl-CoA ⇌ CoA + O-Feruloylquinate in the cytosol_0. Feruloyl-CoA:quinate O-(hydroxycinnamoyl)transferase (EC 2.3.1.99), encoded by fig|287.6614.peg.4858.
- NAD + Secondary alcohol ⇌ NADH + H+ + Ketone in the cytosol_0. Secondary_alcohol:NAD+ oxidoreductase (EC 1.1.1.1), encoded by fig|287.6614.peg.3737 or fig|287.6614.peg.3358 or fig|287.6614.peg.6524 or fig|287.6614.peg.6804 or fig|287.6614.peg.4614.
- NADH + H+ + (2E)-Tetradecenoyl-CoA → NAD + Myristoyl-CoA in the cytosol_0. acyl-CoA dehydrogenase (tetradecanoyl-CoA), encoded by fig|287.6614.peg.3301 or fig|287.6614.peg.3069.
- ATP + CoA + fa12 → PPi + AMP + fa12coa in the cytosol_0. FACOAL170(anteiso) (EC 6.2.1.3), encoded by fig|287.6614.peg.1806 or fig|287.6614.peg.4138 or fig|287.6614.peg.1237 or fig|287.6614.peg.1807.
- → Protein biosynthesis in the cytosol_0. Protein biosynthesis, encoded by fig|287.6614.peg.720 and fig|287.6614.peg.711 and fig|287.6614.peg.6144 and (fig|287.6614.peg.697 or fig|287.6614.peg.854) and fig|287.6614.peg.737 and fig|287.6614.peg.5742 and fig|287.6614.peg.5411 and fig|287.6614.peg.730 and fig|287.6614.peg.725 and fig|287.6614.peg.723 and fig|287.6614.peg.1266 and fig|287.6614.peg.726 and fig|287.6614.peg.2611 and unknown gene and fig|287.6614.peg.4809 and fig|287.6614.peg.738 and fig|287.6614.peg.5457 and unknown gene and fig|287.6614.peg.732 and fig|287.6614.peg.1455 and unknown gene and fig|287.6614.peg.8 and fig|287.6614.peg.1077 and (fig|287.6614.peg.736 or fig|287.6614.peg.1512) and fig|287.6614.peg.2612 and fig|287.6614.peg.2608 and fig|287.6614.peg.2037 and fig|287.6614.peg.1362 and fig|287.6614.peg.741 and fig|287.6614.peg.6691 and fig|287.6614.peg.727 and fig|287.6614.peg.710 and fig|287.6614.peg.6317 and fig|287.6614.peg.5458 and fig|287.6614.peg.6140 and fig|287.6614.peg.2802 and fig|287.6614.peg.1411 and fig|287.6614.peg.5459 and fig|287.6614.peg.5750 and fig|287.6614.peg.714 and fig|287.6614.peg.734 and fig|287.6614.peg.2251 and fig|287.6614.peg.2613 and fig|287.6614.peg.5943 and fig|287.6614.peg.5745 and fig|287.6614.peg.5404 and fig|287.6614.peg.718 and fig|287.6614.peg.5749 and fig|287.6614.peg.18 and fig|287.6614.peg.721 and fig|287.6614.peg.739 and fig|287.6614.peg.722 and fig|287.6614.peg.716 and fig|287.6614.peg.1359 and fig|287.6614.peg.728 and fig|287.6614.peg.9 and fig|287.6614.peg.4875 and fig|287.6614.peg.715 and fig|287.6614.peg.623 and fig|287.6614.peg.1298 and fig|287.6614.peg.706 and fig|287.6614.peg.705 and fig|287.6614.peg.733 and fig|287.6614.peg.1473 and fig|287.6614.peg.5405 and fig|287.6614.peg.731 and fig|287.6614.peg.2610 and unknown gene and fig|287.6614.peg.6143 and fig|287.6614.peg.719 and fig|287.6614.peg.724 and fig|287.6614.peg.3950 and fig|287.6614.peg.6690 and fig|287.6614.peg.729 and fig|287.6614.peg.717 and (fig|287.6614.peg.6315 or fig|287.6614.peg.1511) and fig|287.6614.peg.1613.
- ATP + Anthranilate ⇌ PPi + H+ + N-Adenylylanthranilate in the cytosol_0. ATP:anthranilate N-adenylyltransferase (EC 2.7.7.55), encoded by fig|287.6614.peg.1453.
- H+ + L-Valine ⇌ CO2 + Isobutylamine in the cytosol_0. L valine carboxy lyase 2 methylpropanamine forming (EC 4.1.1.14), encoded by fig|287.6614.peg.4270.
- H2O + 2-Acyl-sn-glycero-3-phosphoglycerol tetradec-7-enoyl → H+ + Glycerophosphoglycerol + tetradecenoate in the cytosol_0. Lysophospholipase L2 (2-acylglycerophosphoglycerol, n-C14:1) (EC 3.1.1.5), encoded by fig|287.6614.peg.1804 or fig|287.6614.peg.335.
- NADH + H+ + (2E)-Hexadecenoyl-CoA → NAD + Palmitoyl-CoA in the cytosol_0. acyl-CoA dehydrogenase (hexadecanoyl-CoA), encoded by fig|287.6614.peg.3301 or fig|287.6614.peg.3069.
- H2O + Adenosine 3-5-bisphosphate → Phosphate + AMP in the cytosol_0. Adenosine 3 5 bisphosphate 3 phosphohydrolase (EC 3.1.3.7), encoded by fig|287.6614.peg.6512.
- NADH + H+ + (2E)-Decenoyl-CoA → NAD + Decanoyl-CoA in the cytosol_0. acyl-CoA dehydrogenase (decanoyl-CoA), encoded by fig|287.6614.peg.3301 or fig|287.6614.peg.3069.
- UDP-glucosamine ⇌ UDP-galactosamine in the cytosol_0. UDPglucosamine 4-epimerase (EC 5.1.3.16), encoded by fig|287.6614.peg.2028 or fig|287.6614.peg.932.
- H2O + O2 + L-Lysine ⇌ NH3 + H2O2 + 2-Aminoadipate 6-semialdehyde in the cytosol_0. L-lysine:oxygen 6-oxidoreductase (deaminating) (EC 1.4.3.20), encoded by fig|287.6614.peg.4486.
- H2O + NAD + 2-Oxoaldehyde ⇌ NADH + 2 H+ + 2-Oxo acid in the cytosol_0. 2-Oxoaldehyde:NAD+ 2-oxidoreductase (EC 1.2.1.23), encoded by fig|287.6614.peg.4501 or fig|287.6614.peg.3491.
- ATP + Phycite ⇌ ADP + D-Erythritol 4-phosphate in the cytosol_0. ATP:erythritol 4-phosphotransferase (EC 2.7.1.27), encoded by fig|287.6614.peg.2150 or fig|287.6614.peg.1532 or fig|287.6614.peg.1535.
- H2O + 5-Hydroxyisourate → CO2 + H+ + (R)-Allantoin in the cytosol_0. rxn04132, encoded by unknown gene.
- ATP + Viomycin ⇌ ADP + H+ + O-Phosphoviomycin in the cytosol_0. ATP:viomycin O-phosphotransferase (EC 2.7.1.103), encoded by fig|287.6614.peg.1509.
- H2O + Se-Adenosylselenohomocysteine ⇌ Adenosine + Selenohomocysteine in the cytosol_0. Se-Adenosylselenohomocysteine hydrolase (EC 3.3.1.1), encoded by fig|287.6614.peg.4076 or fig|287.6614.peg.1251 or fig|287.6614.peg.2106.
- L-Serine + Selenohomocysteine ⇌ H2O + Selenocystathionine in the cytosol_0. L-Serine hydro-lyase (adding homocysteine) (EC 4.2.1.22), encoded by fig|287.6614.peg.431.
- D-mannose-6-phosphate ⇌ D-fructose-6-phosphate in the cytosol_0. D mannose 6 phosphate aldose ketose isomerase (EC 5.3.1.8), encoded by fig|287.6614.peg.6831 or fig|287.6614.peg.3403 or fig|287.6614.peg.1564 or fig|287.6614.peg.3128.
- ADP + D-fructose-6-phosphate ⇌ AMP + 2 H+ + D-fructose-1,6-bisphosphate in the cytosol_0. ADP:D-fructose-6-phosphate 1-phosphotransferase (EC 2.7.1.146), encoded by fig|287.6614.peg.3781.
- ATP + D-Fructose ⇌ ADP + H+ + D-fructose-6-phosphate in the cytosol_0. ATP:D-fructose 6-phosphotransferase (EC 2.7.1.1, 2.7.1.4), encoded by fig|287.6614.peg.3287.
- D-glucose-6-phosphate ⇌ D-fructose-6-phosphate in the cytosol_0. D glucose 6 phosphate aldose ketose isomerase (EC 5.3.1.9), encoded by fig|287.6614.peg.5933.
- H2O + 2-Acyl-sn-glycero-3-phosphoethanolamine tetradec-7-enoyl → H+ + Glycerophosphoethanolamine + tetradecenoate in the cytosol_0. Lysophospholipase L2 (2-acylglycerophosphoethanolamine, n-C14:1) (EC 3.1.1.5), encoded by fig|287.6614.peg.335 or fig|287.6614.peg.1804.
- NAD + Diphthamide ⇌ H+ + Nicotinamide + EF-2 N-(ADP-D-ribosyl)diphthamide in the cytosol_0. NAD+:peptide-diphthamide N-(ADP-D-ribosyl)transferase (EC 2.4.2.36), encoded by fig|287.6614.peg.5501 or fig|287.6614.peg.2870.
- Protein L-cysteine + DNA containing 6-O-methylguanine ⇌ Protein S-methyl-L-cysteine + DNA containing guanine in the cytosol_0. DNA-6-O-methylguanine:protein-L-cysteine S-methyltransferase (EC 2.1.1.63), encoded by fig|287.6614.peg.2399.
- H2O + Maleimide ⇌ H+ + Maleamate in the cytosol_0. cyclic-imide amidohydrolase (decyclicizing) (EC 3.5.2.16), encoded by fig|287.6614.peg.476.
- ATP + Protein histidine ⇌ ADP + H+ + Protein N-pros-phosphohistidine in the cytosol_0. ATP:protein-L-histidine N(pi)-phosphotransferase (EC 2.7.13.1), encoded by fig|287.6614.peg.978 or fig|287.6614.peg.4948 or fig|287.6614.peg.2857.
- ATP + CoA + fa1 → PPi + AMP + fa1coa in the cytosol_0. FACOAL140(ISO) (EC 6.2.1.3), encoded by fig|287.6614.peg.1806 or fig|287.6614.peg.4138 or fig|287.6614.peg.1807 or fig|287.6614.peg.1237.
- 2 DMAPP + Aspulvinone E ⇌ 2 PPi + 2 H+ + Aspulvinone H in the cytosol_0. Dimethylallyl-diphosphate:aspulvinone-E dimethylallyltransferase (EC 2.5.1.35), encoded by fig|287.6614.peg.6734.
- CMP-N-acetylneuraminate + GM2 ⇌ CMP + H+ + GD2 in the cytosol_0. rxn06750 (EC 2.4.99.8), encoded by fig|287.6614.peg.958.
- H+ + Malonate → CO2 + Acetate in the cytosol_0. malonate carboxy lyase biotin independentbiotin dependent (EC 4.1.1.88, 4.1.1.89), encoded by fig|287.6614.peg.232 and fig|287.6614.peg.233 and unknown gene and fig|287.6614.peg.234 and fig|287.6614.peg.230 and unknown genes.
- O2 + 2 L-Dopa ⇌ 2 NH3 + 2 3-(3,4-Dihydroxyphenyl)pyruvate in the cytosol_0. 3,4-dihydroxy-L-phenylalanine:oxygen oxidoreductase (deaminating) (EC 1.13.12.15), encoded by fig|287.6614.peg.787.
- NADH + H+ + 4-methyl-trans-pent-2-enoyl-ACP → NAD + 4-methyl-pentanoyl-ACP in the cytosol_0. 4-methyl-trans-pent-2-enoyl-ACP:NAD+ oxidoreductase (A-specific) (EC 1.3.1.0), encoded by fig|287.6614.peg.979 or fig|287.6614.peg.3934.
- NADH + H+ + 12-methyl-trans-tridec-2-enoyl-ACP → NAD + 12-methyl-tridecanoyl-ACP in the cytosol_0. 12-methyl-trans-tridec-2-enoyl-ACP:NAD+ oxidoreductase (A-specific) (EC 1.3.1.0), encoded by fig|287.6614.peg.979 or fig|287.6614.peg.3934.
- Protein serine ⇌ [Protein]-D-serine in the cytosol_0. [Protein]-L-serine epimerase (EC 5.1.1.16), encoded by fig|287.6614.peg.5858.
- ATP + CoA + fa11 → PPi + AMP + fa11coa in the cytosol_0. FACOAL170(ISO) (EC 6.2.1.3), encoded by fig|287.6614.peg.1807 or fig|287.6614.peg.1237 or fig|287.6614.peg.1806 or fig|287.6614.peg.4138.
- ATP + DPG ⇌ ADP + Phosphate + H+ + cDPG in the cytosol_0. cyclic 2,3-diphosphoglycerate synthase (EC 4.6.1.-), encoded by fig|287.6614.peg.1484.
- CMP-N-acetylneuraminate + alpha-N-Acetylneuraminyl-2,3-beta-D-galactosyl-R ⇌ CMP + H+ + alpha-N-Acetylneuraminyl-2,8-alpha-N-acetylneuraminyl-2,3-beta-D- galactosyl-R in the cytosol_0. CMP N acetylneuraminate alpha N acetylneuraminyl 2 3 beta D galactoside alpha 2 8 N acetylneuraminyltransferase (EC 2.4.99.8), encoded by fig|287.6614.peg.958.
- H2O + H+ + L-2-Lysophosphatidylethanolamine → Glycerophosphoethanolamine + ocdca in the cytosol_0. Lysophospholipase L1 (2-acylglycerophosphoethanolamine, n-C18:0) (periplasm) (EC 3.1.1.5), encoded by fig|287.6614.peg.335 or fig|287.6614.peg.1804.
- Acetyl-CoA + Chloramphenicol ⇌ CoA + Chloramphenicol 3-acetate in the cytosol_0. Acetyl-CoA:chloramphenicol O3-acetyltransferase (EC 2.3.1.28), encoded by fig|287.6614.peg.421.
- H2O + S-Methyl-3-phospho-1-thio-D-glycerate ⇌ Phosphate + H+ + S-Methyl-1-thio-D-glycerate in the cytosol_0. S-Methyl-3-phospho-1-thio-D-glycerate phosphohydrolase (EC 3.1.3.14), encoded by fig|287.6614.peg.86 or fig|287.6614.peg.652.
- 3-Lysolecithin ⇌ 2-Lysolecithin in the cytosol_0. Lysolecithin 2,3-acylmutase (EC 5.4.1.1), encoded by fig|287.6614.peg.5951.
- ATP + CoA + fa3 → PPi + AMP + fa3coa in the cytosol_0. FACOAL150(ISO) (EC 6.2.1.3), encoded by fig|287.6614.peg.1806 or fig|287.6614.peg.4138 or fig|287.6614.peg.1807 or fig|287.6614.peg.1237.
- NAD + Dihydrolipoamide ⇌ NADH + H+ + Lipoamide in the cytosol_0. Dihydrolipoamide:NAD+ oxidoreductase (EC 1.8.1.4), encoded by fig|287.6614.peg.3384 or fig|287.6614.peg.6034 or fig|287.6614.peg.4168.
- 2-Oxoglutarate + H+ + Lipoamide ⇌ CO2 + S-Succinyldihydrolipoamide in the cytosol_0. 2 oxoglutarate dihydrolipoyllysine residue succinyltransferase lipoyllysine 2 oxidoreductase decarboxylating acceptor succinylating (EC 1.2.4.2), encoded by fig|287.6614.peg.6670.
- UDP-galactose + D-Galactosyl-1,4-beta-D-glucosyl-R ⇌ UDP + D-Galactosyl-1,3-beta-D-galactosyl-1,4-beta-D-glucosyl-R in the cytosol_0. UDPgalactose D galactosyl 1 4 beta D glucosyl R beta 1 3 galactosyltransferase (EC 2.4.1.179), encoded by fig|287.6614.peg.1468.
- H2O + 2-tetradec-7-enoyl-sn-glycerol 3-phosphate → 2 H+ + Glycerol-3-phosphate + tetradecenoate in the cytosol_0. Lysophospholipase L2 (2-acylglycerophosphotidate, n-C14:1) (EC 3.1.1.5), encoded by fig|287.6614.peg.1804 or fig|287.6614.peg.335.
- NADH + H+ + 8-methyl-trans-non-2-enoyl-ACP → NAD + 8-methyl-nonanoyl-ACP in the cytosol_0. 8-methyl-trans-non-2-enoyl-ACP:NAD+ oxidoreductase (A-specific) (EC 1.3.1.0), encoded by fig|287.6614.peg.3934 or fig|287.6614.peg.979.
- ATP + NH3 + Undecaprenyl-diphospho-N-acetylmuramoyl--N-acetylglucosamine-L-ala-D-glu-meso-2-6-diaminopimeloyl-D-ala-D-ala → ADP + Phosphate + H+ + Undecaprenyl-diphospho-N-acetylmuramoyl-(N-acetylglucosamine)-L-alanyl-D-glutaminyl-meso-2,6-diaminopimeloyl-D-alanyl-D-alanine in the cytosol_0. Undecaprenyl-diphospho-N-acetylmuramoyl-(N-acetylglucosamine)- (EC 6.3.1.2), encoded by fig|287.6614.peg.6386.
- NADH + H+ + (2E)-Dodecenoyl-CoA → NAD + Lauroyl-CoA in the cytosol_0. acyl-CoA dehydrogenase (dodecanoyl-CoA), encoded by fig|287.6614.peg.3301 or fig|287.6614.peg.3069.
- AMP + Triphosphate ⇌ ADP + PPi in the cytosol_0. adenylate kinase (Inorganic triphosphate), encoded by fig|287.6614.peg.1425.
- H2O + 5-Hydroxyisourate → CO2 + H+ + Allantoin in the cytosol_0. rxn04133, encoded by unknown gene.
- NADH + H+ + Nitrous oxide → H2O + NAD + N2 in the cytosol_0. Nitrogen:(NAD) oxidoreductase (N2O-forming) (EC 1.7.99.6), encoded by fig|287.6614.peg.1707.
- H2O + Acetamide → NH3 + Acetate in the cytosol_0. Acetamide amidohydrolase (EC 3.5.1.4), encoded by fig|287.6614.peg.1303 or fig|287.6614.peg.1733 or fig|287.6614.peg.1514.
- H2O2 + trdrd → 2 H2O + trdox in the cytosol_0. hydrogen peroxide reductase (thioredoxin) (EC 1.11.1.-), encoded by fig|287.6614.peg.3141 or fig|287.6614.peg.6580 or fig|287.6614.peg.4923.
- NADP + Protein dithiol ⇌ NADPH + H+ + Protein disulfide in the cytosol_0. protein dithiol NADP oxidoreductase (EC 1.8.1.8), encoded by fig|287.6614.peg.3140 or fig|287.6614.peg.6051.
- NADP + H+ + Reducedferredoxin ⇌ NADPH + Oxidizedferredoxin in the cytosol_0. Ferredoxin:NADP+ oxidoreductase (EC 1.18.1.2), encoded by fig|287.6614.peg.1702 or fig|287.6614.peg.5803.
- NADH + H+ + trans-Octodec-2-enoyl-ACP → NAD + Octodecanoyl-ACP in the cytosol_0. trans-Octodec-2-enoyl-ACP:NAD+ oxidoreductase (A-specific) (EC 1.3.1.0), encoded by fig|287.6614.peg.3934 or fig|287.6614.peg.979.
- (R)-10-Hydroxystearate ⇌ H2O + Oleate in the cytosol_0. 10 Hydroxystearate 10 hydro lyase (EC 4.2.1.53), encoded by fig|287.6614.peg.2336.
- CMP-N-acetylneuraminate + GM1 ⇌ CMP + H+ + GD1b in the cytosol_0. rxn06759 (EC 2.4.99.8), encoded by fig|287.6614.peg.958.
- H2O + 3-Hydroxyisobutyryl-CoA ⇌ CoA + 2 H+ + 3-Hydroxyisobutyrate in the cytosol_0. 3-Hydroxy-2-methylpropanoyl-CoA hydrolase (EC 3.1.2.4), encoded by fig|287.6614.peg.5073.
- NAD + 3-Hydroxyisobutyrate ⇌ NADH + H+ + 3-Oxo-2-methylpropanoate in the cytosol_0. 3-Hydroxy-2-methylpropanoate:NAD+ oxidoreductase (EC 1.1.1.31), encoded by (fig|287.6614.peg.5074 or fig|287.6614.peg.1545) or (fig|287.6614.peg.4127 or fig|287.6614.peg.2160 or fig|287.6614.peg.6526 or fig|287.6614.peg.4013 or fig|287.6614.peg.3067) or (fig|287.6614.peg.1545 or fig|287.6614.peg.5074).
- NAD + CoA + 3-Oxo-2-methylpropanoate ⇌ NADH + CO2 + Propionyl-CoA in the cytosol_0. 2-Methyl-3-oxopropanoate:NAD+ oxidoreductase (CoA-propanoylating) (EC 1.2.1.27), encoded by fig|287.6614.peg.5070 or fig|287.6614.peg.1544.
- 2-Dehydropantoate ⇌ Formaldehyde + 3-Methyl-2-oxobutanoate in the cytosol_0. 2 dehydropantoate formaldehyde lyase 3 methyl 2 oxobutanoate forming (EC 2.1.2.11, 4.1.2.12), encoded by fig|287.6614.peg.6060.
- NAD + Formaldehyde + Mycothiol ⇌ NADH + H+ + S-Formylmycothiol in the cytosol_0. formaldehyde:NAD+ oxidoreductase (mycothiol-formylating) (EC 1.2.1.-, 1.2.1.66), encoded by fig|287.6614.peg.2054.
- Maltose + Maltohexaose ⇌ D-Glucose + Maltoheptaose in the cytosol_0. Amylomaltase (maltohexaose) (EC 2.4.1.25), encoded by fig|287.6614.peg.3550.
- D-Glucose ⇌ D-Fructose in the cytosol_0. D glucose aldose ketose isomerase (EC 5.3.1.5), encoded by fig|287.6614.peg.5933.
- NAD + 4-(Phosphonooxy)-threonine ⇌ NADH + CO2 + 3-Amino-2-oxopropyl phosphate in the cytosol_0. 4-(phosphonooxy)threonine:NAD oxidoreductase (EC 1.1.1.262), encoded by fig|287.6614.peg.637 or fig|287.6614.peg.3496.
- H2O + Aryl dialkyl phosphate ⇌ H+ + Phenol + Dialkyl phosphate in the cytosol_0. rxn11584 (EC 3.1.8.1), encoded by fig|287.6614.peg.4308.
- NADH + 2-C-methyl-D-erythritol2-4-cyclodiphosphate + H+ → H2O + NAD + 1-Hydroxy-2-methyl-2-butenyl 4-diphosphate in the cytosol_0. 2C methyl D erythritol 2 4 cyclodiphosphate dehydratase, encoded by unknown gene.
- ATP + L-2-Aminoadipate + NADPH → 2-Aminoadipate 6-semialdehyde + PPi + AMP + NADP in the cytosol_0. L-aminoadipate-semialdehyde dehydrogenase (NADPH) (EC 1.2.1.95), encoded by unknown gene.
- AIR + H2O → Toxopyrimidine + H+ + Phosphate + 0.5 O2 + Glycolaldehyde in the cytosol_0. 4-amino-5-hydroxymethyl-2-methylpyrimidine synthetase, encoded by unknown gene.
- 2 2-Octaprenylphenol + O2 → 2 2-Octaprenyl-6-hydroxyphenol in the cytosol_0. 2-octaprenylphenol hydroxylase, encoded by unknown gene.
- Isopentenyldiphosphate + all-trans-Hexaprenyl diphosphate → all-trans-Heptaprenyl diphosphate + PPi + H+ in the cytosol_0. trans-hexaprenyltranstransferase (EC 2.5.1.-, 2.5.1.30), encoded by unknown gene.
- all-trans-Heptaprenyl diphosphate + Isopentenyldiphosphate → PPi + H+ + Farnesylfarnesylgeraniol in the cytosol_0. rxn12008 (EC 2.5.1.-), encoded by unknown gene.
- Isochorismate + H+ + 2-Oxoglutarate → SHCHC + CO2 + Pyruvate in the cytosol_0. menaquinone biosynthesis protein related (EC 2.5.1.64, 4.1.1.71, 4.1.3.-), encoded by unknown gene.
- 2-Octaprenyl-6-methoxyphenol + O2 → 2-Octaprenyl-6-methoxy-1,4-benzoquinone + H2O in the cytosol_0. 2-octaprenyl-6-methoxyphenol hydroxylase, encoded by unknown gene.
- L-Homoserine + 5-Methylthioadenosine + H+ → H2O + S-Adenosyl-L-methionine in the cytosol_0. S-Adenosyl-L-methionine hydrolase (EC 3.3.1.2), encoded by unknown gene.
- S-Adenosyl-L-methionine + S + Dethiobiotin → L-Methionine + H+ + BIOT + 5'-Deoxyadenosine in the cytosol_0. Biotin synthase (EC 2.8.1.6), encoded by fig|287.6614.peg.538.
- ATP + BIOT + Apo-[propionyl-CoA-carboxylase (ATP-hydrolysing)] ⇌ PPi + AMP + H+ + Holo-[propionyl-CoA-carboxylase (ATP-hydrolysing)] in the cytosol_0. Biotin:apo-[propionyl-CoA:carbon-dioxide ligase (ADP-forming)] (EC 6.3.4.10), encoded by fig|287.6614.peg.3545 or fig|287.6614.peg.531.
- S-Adenosyl-L-methionine + Tetrahydropteroyltri-L-glutamate → S-Adenosyl-homocysteine + H+ + 5-Methyltetrahydropteroyltri-L-glutamate in the cytosol_0. Methyltransferase (EC 2.1.1.-), encoded by fig|287.6614.peg.3801.
- ATP + heptosyl-heptosyl-kdo2-lipidA → ADP + phospho-heptosyl-heptosyl-kdo2-lipidA + 4 H+ in the cytosol_0. LPS heptose kinase I (LPS core synthesis), encoded by unknown gene.
- ADP-L-glycero-D-manno-heptose + phospho-heptosyl-heptosyl-kdo2-lipidA → ADP + heptosyl-phospho-heptosyl-heptosyl-kdo2-lipidA in the cytosol_0. heptosyltransferase III (LPS core synthesis), encoded by unknown gene.
- heptosyl-phospho-heptosyl-heptosyl-kdo2-lipidA + ATP → H+ + phospho-heptosyl-phospho-heptosyl-heptosyl-kdo2-lipidA + ADP in the cytosol_0. LPS heptose kinase II (LPS core synthesis), encoded by unknown gene.
- phospho-heptosyl-phospho-heptosyl-heptosyl-kdo2-lipidA + CMP-KDO → CMP + kdo-phospho-heptosyl-phospho-heptosyl-heptosyl-kdo2-lipidA + H+ in the cytosol_0. 3-deoxy-D-manno-octulosonic acid transferase III (LPS core biosynthesis), encoded by unknown gene.
- 4 H+ + dTDP-rhamnose + kdo-phospho-heptosyl-phospho-heptosyl-heptosyl-kdo2-lipidA → inner core oligosaccharide lipid A + dTDP in the cytosol_0. rhamnosyltransferase I (LPS core biosynthesis), encoded by unknown gene.
- UDP-glucose + inner core oligosaccharide lipid A ⇌ UDP + 4 H+ + glucosyl-inner core oligosaccharide lipid A in the cytosol_0. glucosyltransferase I (LPS core synthesis), encoded by fig|287.6614.peg.6222.
- glucosyl-inner core oligosaccharide lipid A + UDP-glucose → UDP + galactosyl-glucosyl-inner core oligosaccharide lipid A in the cytosol_0. galactosyltransferase I (LPS core synthesis), encoded by unknown gene.
- UDP-glucose + galactosyl-glucosyl-inner core oligosaccharide lipid A → glucosyl-galactosyl-glucosyl-inner core oligosaccharide lipid A + UDP in the cytosol_0. glucosyltransferase II (LPS core synthesis), encoded by unknown gene.
- glucosyl-galactosyl-glucosyl-inner core oligosaccharide lipid A + UDP-glucose → glucosyl-glucosyl-galactosyl-glucosyl-inner core oligosaccharide lipid A + UDP in the cytosol_0. glucosyltransferase III (LPS core synthesis), encoded by unknown gene.
- glucosyl-glucosyl-galactosyl-glucosyl-inner core oligosaccharide lipid A + ADP-L-glycero-D-manno-heptose → core oligosaccharide lipid A + ADP in the cytosol_0. heptosyltransferase IV (LPS core synthesis), encoded by unknown gene.
- ATP + AIR + H2CO3 → ADP + 5'-Phosphoribosyl-4-carboxy-5-aminoimidazole + H+ + Phosphate in the cytosol_0. NCAIR synthetase and NCAIR mutase, encoded by unknown gene.
- Malonyl-CoA + Anthranilate ⇌ CoA + N-Malonylanthranilate in the cytosol_0. Malonyl-CoA:anthranilate N-malonyltransferase (EC 2.3.1.113), encoded by fig|287.6614.peg.1445.
- FADH2 + Tiglyl-CoA → FAD + H+ + 2-Methylbutyryl-CoA in the cytosol_0. Branched chain acyl CoA dehydrogenase (EC 1.3.99.12), encoded by fig|287.6614.peg.5071.
- O2 + 2 2-Methylbutyryl-CoA → 2 H2O + 2 Tiglyl-CoA in the cytosol_0. (S)-2-methylbutanoyl-CoA:oxygen 2,3-oxidoreductase (EC 1.3.99.2), encoded by fig|287.6614.peg.3301 or fig|287.6614.peg.3069.
- ATP + H2CO3 + Holo-[carboxylase] ⇌ ADP + Phosphate + H+ + Carboxybiotin-carboxyl-carrier protein in the cytosol_0. biotin-carboxyl-carrier-protein:carbon-dioxide ligase (ADP-forming) (EC 6.3.4.14), encoded by fig|287.6614.peg.698 and unknown gene and fig|287.6614.peg.6053 and fig|287.6614.peg.6054.
- Acetyl-CoA + Carboxybiotin-carboxyl-carrier protein → Malonyl-CoA + Holo-[carboxylase] in the cytosol_0. Acetyl-CoA:carbon-dioxide ligase (ADP-forming) (EC 6.4.1.2), encoded by fig|287.6614.peg.1472 and fig|287.6614.peg.2059.
- Malonyl-CoA + 3,4-Dichloroaniline ⇌ CoA + N-(3,4-Dichlorophenyl)-malonamate in the cytosol_0. Malonyl-CoA:3,4-dichloroaniline N-malonyltransferase (EC 2.3.1.114), encoded by fig|287.6614.peg.6032.
- 8 Malonyl-CoA + 22 H+ + 15 NADPH + Acetyl-CoA → 9 CoA + 15 NADP + octadecenoate + 8 CO2 + 7 H2O in the cytosol_0. b-ketoacyl synthetase (n-C18:1), encoded by unknown gene.
- ADPglucose + glycogen(n-1) ⇌ ADP + Glycogen in the cytosol_0. glycogen synthase (ADPGlc) (EC 2.4.1.21), encoded by fig|287.6614.peg.3548.
- Phosphate + Glycogen ⇌ Glucose-1-phosphate + glycogen(n-1) in the cytosol_0. 1 4 alpha glucan branching enzyme, encoded by fig|287.6614.peg.3572.